Intracellular demand in Escherichia coli str. K-12 substr. MG1655
Subsystem of model_WT_Acetone_iML1515 (anicetdji/metabolic-modelling), a genome-scale metabolic model of Escherichia coli str. K-12 substr. MG1655. It holds 6 reactions.
The model file names no subsystems; reactions are grouped by the subsystem or pathway that their identifiers have in BiGG, VMH, KEGG or MetaCyc, so a group may be only a fragment of its pathway.

Boundary reactions, cytosol, leaves the system: P-Cresol; 5'-deoxyribose; Aminoacetaldehyde; S-Adenosyl-4-methylthio-2-oxobutanoate; (2R,4S)-2-methyl-2,3,3,4-tetrahydroxytetrahydrofuran; Oxamate.